AGORA2 Streptococcus anginosus SK52, a genome-scale metabolic model of Streptococcus anginosus SK52: subsystems with one or two reactions

Benzoate degradation
- 2-Hydroxymuconate <=> 4-Oxalocrotonate in the cytosol. 4-oxalocrotonate tautomerase (EC 5.3.2.6), encoded by WP_003029732.1 or B6C93_RS03125.
- 2-Carboxy-2,5-dihydro-5-oxofuran-2-acetate + proton => 5-Oxo-4,5-dihydrofuran-2-acetate + Carbon dioxide in the cytosol. 4-carboxymuconolactone decarboxylase (EC 4.1.1.44), encoded by B6C93_RS03640 or B6C93_RS03645.

Carbon fixation pathways in prokaryotes
- 3-hydroxypropanoyl-CoA(4-) <=> Water + acryloyl-CoA(4-) in the cytosol. 3-Hydroxypropionyl-CoA hydro-lyase, encoded by EL079_RS06035.

Aminobenzoate degradation
- 4-nitrophenyl phosphate(2-) + Water => proton + hydrogenphosphate + 4-Hydroxynitrobenzene, p-Nitrophenol in the cytosol. 4-Nitrophenyl phosphate phosphohydrolase (EC 3.1.3.1, 3.1.3.2, 3.1.3.41), encoded by WP_026248176.1 or yidA.

Steroid metabolism
- Acetyl-CoA + cortisol <=> Coenzyme A + Hydrocortisone acetate in the cytosol. Acetyl-CoA:cortisol O-acetyltransferase, encoded by cysE.

Heparan sulfate degradation
- beta-D-Glucuronyl-1,3-D-galactosylproteoglycan + UDP-N-acetyl-alpha-D-glucosamine(2-) <=> alpha-N-Acetyl-D-glucosaminyl-(1->4)-beta-D-glucuronosyl-(1->3)- beta-D-galactosyl-(1->3)-beta-D-galactosyl-(1->4)-beta-D- xylos... <Preview truncated at 128 characters> + proton + UDP in the cytosol. 4IV-alpha-N-acetyl-D-glucosaminyltransferase, encoded by EL079_RS05235.

Biotin metabolism
- Holocarboxylase (biotin covalent bound to Lys residue of apoC) + ATP + Bicarbonate => ADP + Carboxybiotin-carboxyl-carrier protein + proton + hydrogenphosphate in the cytosol. biotin-carboxyl-carrier-protein:carbon-dioxide ligase (ADP-forming), encoded by (unknown gene and B6C93_RS00070 and B6C93_RS00060 and B6C93_RS03770) or purK.

Atrazine degradation
- Biuret + Water <=> Allophanate + Ammonium in the cytosol. biuret amidohydrolase, encoded by def or EL079_RS09500 or B6C93_RS06875 or B6C93_RS06570.
- Biuret + Water + proton <=> Carbon dioxide + Ammonium + Urea in the cytosol. Biuret amidohydrolase, encoded by EL079_RS09500 or B6C93_RS06570 or B6C93_RS06875 or def.

C5-branched dibasic acid metabolism
- (3S)-Citryl-CoA <=> Acetyl-CoA + proton + Oxaloacetate in the cytosol. (3S)-citryl-CoA oxaloacetate-lyase (acetyl-CoA-forming), encoded by mltG.
- 2-Oxobutanoate + Carbon dioxide <=> proton + Methyloxaloacetate in the cytosol. methyloxaloacetate carboxy-lyase (2-oxobutanoate-forming), encoded by B6C93_RS07475 or mvaD or B6C93_RS03635.

Toluene degradation
- 4-Methylmuconolactone <=> 3-Methylmuconolactone in the cytosol. 4-Carboxymethyl-4-methylbut-2-en-1,4-olide methylmutase, encoded by purE.

Heme synthesis
- Coproporphyrinogen III + 2 proton + O2 => 2 Carbon dioxide + 2 Water + Protoporphyrinogen IX in the cytosol. Coproporphyrinogen Oxidase (O2 Required) (EC 1.3.3.3), encoded by B6C93_RS02445.

tRNA Charging
- ATP + L-glutamate + tRNA (Glu) => AMP + L-Glutamyl-tRNA(Glu) + Diphosphate in the cytosol. Glutamyl-tRNA synthetase (EC 6.1.1.17), encoded by B6C93_RS06110.

Geraniol degradation
- Water + Nicotinamide adenine dinucleotide + trans-Citral <=> Geranic acid + 2 proton + Nicotinamide adenine dinucleotide - reduced in the cytosol. geranial:NAD+ oxidoreductase, encoded by B6C93_RS03860 or EL079_RS02185.
- 3-Hydroxy-3-(4-methylpent-3-en-1-yl)glutaryl-CoA <=> 7-Methyl-3-oxo-6-octenoyl-CoA + Acetate in the cytosol. 3-hydroxy-3-(4-methylpent-3-en-1-yl)glutaryl-CoA acetate-lyase, encoded by B6C93_RS08850 or EL079_RS06920.

Glycosphingolipid metabolism
- gibberellin A1(1-) + Water => GA2 + D-Galactose in the cytosol. Beta-Galactosidase (EC 3.2.1.23), encoded by B6C93_RS08745 or EL079_RS07030.

Biosynthesis of siderophore group nonribosomal peptides
- Water + Isochorismate => 2,3-Dihydro-2,3-dihydroxybenzoate + Pyruvate in the cytosol. isochorismatase (EC 3.3.2.1), encoded by EL079_RS09605.

Histone phosphorylation
- Protein serine <=> [Protein]-D-serine in the cytosol. [Protein]-L-serine epimerase, encoded by racE or B6C93_RS09115.
- ATP + Protein histidine => ADP + proton + Protein N-pros-phosphohistidine in the cytosol. ATP:protein-L-histidine N(pi)-phosphotransferase, encoded by B6C93_RS06230 or EL079_RS08840.

Limonene and pinene degradation
- cis-2-Methyl-5-isopropylhexa-2,5-dienal + Water + Nicotinamide adenine dinucleotide <=> cis-2-Methyl-5-isopropylhexa-2,5-dienoic acid + 2 proton + Nicotinamide adenine dinucleotide - reduced in the cytosol. cis-2-Methyl-5-isopropylhexa-2,5-dienal dehydrogenase, encoded by B6C93_RS03860 or EL079_RS02185.
- Water + Nicotinamide adenine dinucleotide + trans-2-Methyl-5-isopropylhexa-2,5-dienal <=> 2 proton + Nicotinamide adenine dinucleotide - reduced + trans-2-Methyl-5-isopropylhexa-2,5-dienoic acid in the cytosol. trans-2-Methyl-5-isopropylhexa-2,5-dienal dehydrogenase, encoded by EL079_RS02185 or B6C93_RS03860.

Primary amine metabolism
- Water + N-Methyl-2-oxoglutaramate <=> 2-Oxoglutarate + methylammonium in the cytosol. N-Methyl-2-oxoglutaramate methylamidohydrolase, encoded by pcsB or EL079_RS00440 or EL079_RS07125.

Oxalate metabolism
- proton + oxalate(2-) <=> Carbon dioxide + Formate in the cytosol. Oxalate carboxy-lyase, encoded by pyrF.

Cyanoamino acid metabolism
- (Z)-Phenylacetaldehyde oxime <=> Benzyl cyanide + Water in the cytosol. (Z)-phenylacetaldehyde-oxime hydro-lyase, encoded by alr or B6C93_RS06945.

Oxidative phosphorylation
- Water + Diphosphate => proton + 2 hydrogenphosphate in the cytosol. Inorganic Diphosphatase (EC 3.6.1.1), encoded by (B6C93_RS00920 or EL079_RS05130) or (EL079_RS02435 or B6C93_RS03610).

Lipoate metabolism
- ATP + Lipoate <=> lipoyl-AMP(1-) + Diphosphate in the cytosol. RE1944 (EC 2.3.1.65), encoded by B6C93_RS02995.

Selenoamino acid metabolism
- Water + Se-Adenosylselenohomocysteine => Adenosine + Selenohomocysteine in the cytosol. Se-Adenosylselenohomocysteine Hydrolase (EC 3.3.1.1), encoded by EL079_RS09605.

ROS detoxification
- 2 proton + 2 superoxide => Hydrogen peroxide + O2 in the cytosol. Superoxide Dismutase (EC 1.15.1.1), encoded by B6C93_RS01305.
- Hydrogen peroxide + Reduced thioredoxin => 2 Water + Oxidized thioredoxin in the cytosol. hydrogen peroxide reductase (thioredoxin) (EC 1.11.1.7), encoded by B6C93_RS06605 or B6C93_RS07555.

Taurine and hypotaurine metabolism
- Water + Hypotaurine + Nicotinamide adenine dinucleotide <=> proton + Nicotinamide adenine dinucleotide - reduced + Taurine in the cytosol. Hypotaurine:NAD+ Oxidoreductase, encoded by gorA.
- L-arginine + Taurine <=> Ornithine + Taurocyamine in the cytosol. L-arginine:taurine amidinotransferase, encoded by B6C93_RS04770.

Others
- ATP + Dephospho-CoA + proton <=> Adenine + 2-(5-triphosphoribosyl)-3-dephospho-CoA in the cytosol. triphosphoribosyl-dephospho-CoA synthase, encoded by upp or B6C93_RS02495 or B6C93_RS00965.
- Water + Peptide-L-methionine + Oxidized thioredoxin <=> Peptide-L-methionine (R)-S-oxide + Reduced thioredoxin in the cytosol. Peptide-methionine thioredoxin-disulfide S-oxidoreductase, encoded by B6C93_RS03225 or B6C93_RS07585.

CoA catabolism
- N-[(R)-pantothenoyl]-L-cysteinate + ATP <=> N-((R)-4-Phosphopantothenoyl)-L-cysteine + ADP + proton in the cytosol. ATP:Pantothenate 4-Phosphotransferase (EC 2.7.1.33), encoded by B6C93_RS02640.

Bile acid synthesis
- Nicotinamide adenine dinucleotide + 5beta-cholestane-3alpha,7alpha,26-triol <=> proton + Nicotinamide adenine dinucleotide - reduced + 3alpha,7alpha-dihydroxy-5beta-cholestan-26-al in the cytosol. Alcohol Dehydrogenase Bile Acid Biosynthesis, encoded by B6C93_RS05720 or B6C93_RS08810 or B6C93_RS05725.